Path2Models BMID000000140860: Synthesis and degradation of ketone bodies
Organism: Myxococcus xanthus (strain DK 1622)
4 reactions and 8 genes.
The model assigns no subsystems; reactions are grouped by the KEGG pathway of their KEGG reaction, so a group may be only a fragment of its pathway. Arrows are two-way because the pipeline did not curate directions.

- acetoacetate + succinyl-CoA(5-) <-> acetoacetyl-CoA(4-) + succinate(2-) in the intracellular. succinyl-CoA:acetoacetate CoA-transferase (EC 2.8.3.5), encoded by MXAN_RS18385 or MXAN_RS18390.
- CoA + acetoacetyl-CoA(4-) <-> 2 acetyl-CoA(4-) in the intracellular. Acetyl-CoA:acetyl-CoA C-acetyltransferase (EC 2.3.1.16, 2.3.1.9), encoded by MXAN_RS18395 or MXAN_RS28525 or MXAN_RS33825.
- H(+) + CoA + (3S)-3-hydroxy-3-methylglutaryl-CoA(5-) <-> acetoacetyl-CoA(4-) + H2O + acetyl-CoA(4-) in the intracellular. acetyl-CoA:acetoacetyl-CoA C-acetyltransferase (thioester-hydrolysing, carboxymethyl-forming) (EC 2.3.3.10, 4.1.3.5), encoded by MXAN_RS20715.
- acetoacetate + acetyl-CoA(4-) <-> (3S)-3-hydroxy-3-methylglutaryl-CoA(5-) in the intracellular. (S)-3-hydroxy-3-methylglutaryl-CoA acetoacetate-lyase (acetyl-CoA-forming) (EC 4.1.3.4), encoded by MXAN_RS18210 or MetaCyc_GIWU_3721_MONOMER.